One subsystem of Path2Models BMID000000142013, a genome-scale metabolic model of Campylobacter jejuni subsp. jejuni serotype O:23/36 (strain 81-176): 1 reaction and 1 gene.
The model assigns no subsystems; reactions are grouped by the KEGG pathway of their KEGG reaction, so a group may be only a fragment of its pathway. Arrows are two-way because the pipeline did not curate directions.

- sedoheptulose 7-phosphate(2-) + 1-deoxy-1-imino-D-erythrose 4-phosphate <=> 3-amino-3-deoxy-D-fructose 6-phosphate + D-ribose 5-phosphate in the intracellular. sedoheptulose-7-phosphate:D-glyceraldehyde-3-phosphate glycolaldehydetransferase (EC 2.2.1.-, 2.2.1.1), encoded by CJJ81176_1636.

Subsystem: Biosynthesis of ansamycins